A KEGG organism pathway
Organism: Rhodococcus sp. PAMC28707 (Prokaryotes > Bacteria > Actinomycetota > Rhodococcus)
Projected from a reference pathway through KEGG orthologs, so not all of it need apply to this organism.
Only part of this genome's gene assignments is listed here.

[Reactions]
* GTP => Formamidopyrimidine nucleoside triphosphate. GTP + H2O <=> Formamidopyrimidine nucleoside triphosphate (R00428, EC 3.5.4.16). Catalysed by GTP cyclohydrolase IA: folE (E5720_12370).
* Formamidopyrimidine nucleoside triphosphate => 2,5-Diaminopyrimidine nucleoside triphosphate. Formamidopyrimidine nucleoside triphosphate + H2O <=> 2,5-Diaminopyrimidine nucleoside triphosphate + Formate (R05046, EC 3.5.4.16). Catalysed by GTP cyclohydrolase IA: folE.
* 2,5-Diaminopyrimidine nucleoside triphosphate <=> 2,5-Diamino-6-(5'-triphosphoryl-3',4'-trihydroxy-2'-oxopentyl)-amino-4-oxopyrimidine (R05048, EC 3.5.4.16). Catalysed by GTP cyclohydrolase IA: folE.
* 2,5-Diamino-6-(5'-triphosphoryl-3',4'-trihydroxy-2'-oxopentyl)-amino-4-oxopyrimidine => 7,8-Dihydroneopterin 3'-triphosphate. 7,8-Dihydroneopterin 3'-triphosphate + H2O <=> 2,5-Diamino-6-(5'-triphosphoryl-3',4'-trihydroxy-2'-oxopentyl)-amino-4-oxopyrimidine (R04639, EC 3.5.4.16). Catalysed by GTP cyclohydrolase IA: folE.
* 7,8-Dihydroneopterin => 6-(Hydroxymethyl)-7,8-dihydropterin. 7,8-Dihydroneopterin <=> Glycolaldehyde + 6-(Hydroxymethyl)-7,8-dihydropterin (R03504, EC 4.1.2.25). Catalysed by 7,8-dihydroneopterin aldolase/epimerase/oxygenase: folB (E5720_12380).
* GTP => 2,5-Diamino-6-(5-phospho-D-ribosylamino)pyrimidin-4(3H)-one. GTP + 4 H2O <=> Formate + 2,5-Diamino-6-(5-phospho-D-ribosylamino)pyrimidin-4(3H)-one + 2 Orthophosphate (R00425, EC 3.5.4.25). Catalysed by 3,4-dihydroxy 2-butanone 4-phosphate synthase / GTP cyclohydrolase II: E5720_00645.
* 7,8-Dihydroneopterin => 7,8-Dihydroxanthopterin. 7,8-Dihydroneopterin + Oxygen <=> 7,8-Dihydroxanthopterin + Formate + Glycolaldehyde (R11037, EC 1.13.11.81). Catalysed by 7,8-dihydroneopterin aldolase/epimerase/oxygenase: folB.
* 7,8-Dihydroneopterin <=> 7,8-Dihydromonapterin (R11073, EC 5.1.99.8). Catalysed by 7,8-dihydroneopterin aldolase/epimerase/oxygenase: folB.

This pathway is Folate biosynthesis - Rhodococcus sp. PAMC28707.
KEGG pathway rhpc00790
Class: Metabolism > Metabolism of cofactors and vitamins
